Drug metabolism in Homo sapiens (part 3 of 4)
Subsystem of blankName (saracardoso/Metabolic_Models), a genome-scale metabolic model of Homo sapiens. It holds 572 reactions and 55 genes.

reaction | equation | compartment | EC | gene rule | PMID
MAR12906: 4HMDGLUCitr | 4-OH-midazolam-glucuronide [endoplasmic reticulum] -> 4-OH-midazolam-glucuronide [cytosol] | several | - | - | - Closed in the default model.
MAR12404: oxidation of midazolam to 4-OH-midazolam in hepatocytes | H+ + NADPH + O2 + Midazolam -> H2O + NADP+ + 4-OH-midazolam | endoplasmic reticulum | 1.14.13.-, 1.14.14.1 | CYP3A5 or CYP3A4 | 8689807, 3196361, 8185679, 18256203, 17635335 Closed in the default model.
MAR12907: 4OHMDZitr | 4-OH-midazolam [endoplasmic reticulum] -> 4-OH-midazolam [cytosol] | several | - | - | - Closed in the default model.
MAR12405: efflux of 4-OH-midazolam into hepatic vein | 4-OH-midazolam [cytosol] -> 4-OH-midazolam [extracellular] | several | - | - | 18256203, 7199324 Closed in the default model.
MAR12406: oxidation of triol metabolite to 3-keto-5,6,-dihydroxy-pravastatin in hepatocytes | H+ + NADPH + O2 + triol metabolite of pravastatin -> 2 H2O + NADP+ + 3-keto-5,6,-dihydroxy-pravastatin | endoplasmic reticulum | 1.14.13.- | CYP3A4 | 9929499, 1680649, 9804052, 11192474 Closed in the default model.
MAR12908: 56DHPVSitr | 3-keto-5,6,-dihydroxy-pravastatin [endoplasmic reticulum] -> 3-keto-5,6,-dihydroxy-pravastatin [cytosol] | several | - | - | - Closed in the default model.
MAR12407: efflux of 3-keto-5,6,-dihydroxy-pravastatin into bile | ATP [cytosol] + H2O [cytosol] + 3-keto-5,6,-dihydroxy-pravastatin [cytosol] -> ADP [cytosol] + H+ [cytosol] + Pi [cytosol] + 3-keto-5,6,-dihydroxy-pravastatin [extracellular] | several | - | ABCC2 or ABCB11 or ABCG2 | 16714062, 17177112 Closed in the default model.
MAR12408: exit of 3-keto-5,6,-dihydroxy-pravastatin into hepatic vein | 3-keto-5,6,-dihydroxy-pravastatin [cytosol] -> 3-keto-5,6,-dihydroxy-pravastatin [extracellular] | several | - | - | 1680649, 11192473, 9804052, 16714062, 18563955 Closed in the default model.
MAR12412: glucuronidation of 5-hydroxy-fluvastatin | UDP-glucuronate + 5-hydroxy-fluvastatin -> H+ + UDP + 5-hydroxy-fluvastatin-glucuronide | endoplasmic reticulum | - | - | 8104114 Closed in the default model.
MAR12414: oxidation of fluvastatin to 5-hydroxy-fluvastatin in hepatocytes | H+ + NADPH + O2 + fluvastatin -> H2O + NADP+ + 5-hydroxy-fluvastatin | endoplasmic reticulum | 1.14.13.-, 1.14.14.1 | CYP2D6 or CYP2C9 or CYP2C8 or CYP3A4 | 10064574, 11368292, 8104114, 9804052 Closed in the default model.
MAR12444: glucuronidation of 6-hydroxy-fluvastatin | UDP-glucuronate + 5-hydroxy-fluvastatin -> H+ + UDP + 6-hydroxy-fluvastatin-glucuronide | endoplasmic reticulum | - | - | 8104114 Closed in the default model.
MAR12910: 5OHFVSitr | 5-hydroxy-fluvastatin [endoplasmic reticulum] -> 5-hydroxy-fluvastatin [cytosol] | several | - | - | - Closed in the default model.
MAR12415: efflux of 5-hydroxy-fluvastatin into bile for excretion into faeces | ATP [cytosol] + H2O [cytosol] + 5-hydroxy-fluvastatin [cytosol] -> ADP [cytosol] + H+ [cytosol] + Pi [cytosol] + 5-hydroxy-fluvastatin [extracellular] | several | - | - | - Closed in the default model.
MAR12416: excretion of 6-alpha-OH-gliclazide into bile | ATP [cytosol] + H2O [cytosol] + 6-alpha-OH-gliclazide [cytosol] -> ADP [cytosol] + H+ [cytosol] + Pi [cytosol] + 6-alpha-OH-gliclazide [extracellular] | several | - | - | 1794262 Closed in the default model.
MAR12417: oxidation of gliclazide to 6-alpha-OH-gliclazide in hepatocytes | H+ + NADPH + O2 + Gliclazide -> H2O + NADP+ + 6-alpha-OH-gliclazide | endoplasmic reticulum | - | - | 18204476, 1794262, 17517049, 8825191, 3984386 Closed in the default model.
MAR12912: 6AHGLZitr | 6-alpha-OH-gliclazide [endoplasmic reticulum] -> 6-alpha-OH-gliclazide [cytosol] | several | - | - | - Closed in the default model.
MAR12418: excretion of 6-alpha-OH-gliclazide into hepatic vein | 6-alpha-OH-gliclazide [cytosol] -> 6-alpha-OH-gliclazide [extracellular] | several | - | - | 8825191 Closed in the default model.
MAR12419: excretion of 6-beta-OH-gliclazide into bile | ATP [cytosol] + H2O [cytosol] + 6-beta-OH-gliclazide [cytosol] -> ADP [cytosol] + H+ [cytosol] + Pi [cytosol] + 6-beta-OH-gliclazide [extracellular] | several | - | - | 1794262 Closed in the default model.
MAR12420: excretion of 6-beta-OH-gliclazide-glucuronide into bile | ATP [cytosol] + H2O [cytosol] + 6-beta-OH-gliclazide-glucuronide [cytosol] -> ADP [cytosol] + H+ [cytosol] + Pi [cytosol] + 6-beta-OH-gliclazide-glucuronide [extracellular] | several | - | - | 1794262 Closed in the default model.
MAR12421: glucuronidation of 6-beta-OH-gliclazide-glucuronide in hepatocytes | UDP-glucuronate + 6-beta-OH-gliclazide -> H+ + UDP + 6-beta-OH-gliclazide-glucuronide | endoplasmic reticulum | - | - | 3984386 Closed in the default model.
MAR12913: 6BHGLZGLCitr | 6-beta-OH-gliclazide-glucuronide [endoplasmic reticulum] -> 6-beta-OH-gliclazide-glucuronide [cytosol] | several | - | - | - Closed in the default model.
MAR12422: excretion of 6-beta-OH-gliclazide-glucuronide into hepatic vein | 6-beta-OH-gliclazide-glucuronide [cytosol] -> 6-beta-OH-gliclazide-glucuronide [extracellular] | several | - | - | 8825191 Closed in the default model.
MAR12423: oxidation of gliclazide to 6-beta-OH-gliclazide in hepatocytes | H+ + NADPH + O2 + Gliclazide -> H2O + NADP+ + 6-beta-OH-gliclazide | endoplasmic reticulum | 1.14.13.-, 1.14.14.1 | CYP2D6 or CYP2C9 or CYP2C8 or CYP2C19 | 18204476, 1794262, 17517049, 8825191, 3984386 Closed in the default model.
MAR13013: 6BHGLZitr | 6-beta-OH-gliclazide [endoplasmic reticulum] -> 6-beta-OH-gliclazide [cytosol] | several | - | - | - Closed in the default model.
MAR12424: excretion of 6-beta-OH-gliclazide into hepatic vein | 6-beta-OH-gliclazide [cytosol] -> 6-beta-OH-gliclazide [extracellular] | several | - | - | 8825191 Closed in the default model.
MAR12427: oxidation of 6-exomethylene simvastatin to 6-beta-hydroxy carboxy simvastatin lactone form | NADPH + 2 O2 + 6'-exomethylene-simvastatin-lactone form -> H2O2 + NADP+ + 6'-beta-carboxy-simvastatin-lactone form | endoplasmic reticulum | 1.14.13.-, 1.14.14.1 | CYP2D6 or CYP3A5 or CYP2C8 or CYP3A4 | 9321523, 9804052, 1976071, 1971563, 15998357, 9217719, 16388406 Closed in the default model.
MAR12428: efflux of 6-epipravastatin into bile | ATP [cytosol] + H2O [cytosol] + 6-epipravastatin [cytosol] -> ADP [cytosol] + H+ [cytosol] + Pi [cytosol] + 6-epipravastatin [extracellular] | several | - | ABCC2 or ABCB11 or ABCG2 | 16714062, 17177112 Closed in the default model.
MAR12431: uptake of 6-epi-pravastatin by hepatocytes | HCO3- [cytosol] + 6-epipravastatin [extracellular] -> HCO3- [extracellular] + 6-epipravastatin [cytosol] | several | - | SLCO1B1 or SLCO2B1 | 17177112 Closed in the default model.
MAR12429: 6-epi-pravastatin exit into portal blood | 6-epipravastatin [cytosol] -> 6-epipravastatin [extracellular] | several | - | - | 11192473 Closed in the default model.
MAR12430: isomerization of pravastatin to 6-epi-pravastatin in hepatocytes | pravastatin -> 6-epipravastatin | cytosol | - | - | 9929499, 1680649, 11192473, 9804052 Closed in the default model.
MAR12436: oxidation of 6-exomethylene simvastatin to 6-beta-hydroxy methyl simvastatin | H+ + H2O + NADPH + O2 + 6'-exomethylene-simvastatin-lactone form -> H2O2 + NADP+ + 6'-beta-hydroxy-methyl-simvastatin-lactone form | endoplasmic reticulum | 1.14.13.-, 1.14.14.1 | CYP2D6 or CYP3A5 or CYP2C8 or CYP3A4 | 9321523, 9804052, 1976071, 1971563, 15998357, 9217719, 16388406 Closed in the default model.
MAR12437: conversion of 6-beta-hydroxy simvastatin lactone to acid form | H2O + 6'-beta-hydroxy simvastatin lactone -> H+ + 6'-beta-hydroxy simvastatin acid | cytosol | 3.1.1.2 | PON3 | 1976071, 9321523 Closed in the default model.
MAR12438: efflux of 6-beta-hydroxy simvastatin acid into bile | ATP [cytosol] + H2O [cytosol] + 6'-beta-hydroxy simvastatin acid [cytosol] -> ADP [cytosol] + H+ [cytosol] + Pi [cytosol] + 6'-beta-hydroxy simvastatin acid [extracellular] | several | - | - | - Closed in the default model.
MAR12439: oxidation of simvastatin to 6-beta-hydroxy simvastatin | H+ + NADPH + O2 + simvastatin lactone form -> H2O + NADP+ + 6'-beta-hydroxy simvastatin lactone | endoplasmic reticulum | 1.14.13.-, 1.14.14.1 | CYP2D6 or CYP3A5 or CYP2C8 or CYP3A4 | 9321523, 9804052, 1976071, 1971563, 15998357, 9217719, 16388406 Closed in the default model.
MAR12918: 6HSMVitr | 6'-beta-hydroxy simvastatin lactone [endoplasmic reticulum] -> 6'-beta-hydroxy simvastatin lactone [cytosol] | several | - | - | - Closed in the default model.
MAR12443: oxidation of simvastatin to 6-exomethylene lactone form | H+ + NADPH + O2 + simvastatin lactone form -> 2 H2O + NADP+ + 6'-exomethylene-simvastatin-lactone form | endoplasmic reticulum | 1.14.13.-, 1.14.14.1 | CYP2D6 or CYP3A5 or CYP2C8 or CYP3A4 | 9321523, 9804052, 1976071, 1971563, 15998357, 9217719, 16388406 Closed in the default model.
MAR12446: oxidation of fluvastatin to 6-hydroxy-fluvastatin in hepatocytes | H+ + NADPH + O2 + fluvastatin -> H2O + NADP+ + 6-hydroxy-fluvastatin | endoplasmic reticulum | 1.14.13.- | CYP2C9 | 10064574, 11368292, 8104114, 9804052 Closed in the default model.
MAR12448: excretion of 7-alpha-OH-gliclazide into bile | ATP [cytosol] + H2O [cytosol] + 7-alpha-OH-gliclazide [cytosol] -> ADP [cytosol] + H+ [cytosol] + Pi [cytosol] + 7-alpha-OH-gliclazide [extracellular] | several | - | - | 1794262 Closed in the default model.
MAR12449: oxidation of gliclazide to 7-alpha-OH-gliclazide in hepatocytes | H+ + NADPH + O2 + Gliclazide -> H2O + NADP+ + 7-alpha-OH-gliclazide | endoplasmic reticulum | - | - | 18204476, 1794262, 17517049, 8825191, 3984386 Closed in the default model.
MAR12923: 7AHGLZitr | 7-alpha-OH-gliclazide [endoplasmic reticulum] -> 7-alpha-OH-gliclazide [cytosol] | several | - | - | - Closed in the default model.
MAR12450: excretion of 7-alpha-OH-gliclazide into hepatic vein | 7-alpha-OH-gliclazide [cytosol] -> 7-alpha-OH-gliclazide [extracellular] | several | - | - | 8825191 Closed in the default model.
MAR12451: excretion of 7-beta-OH-gliclazide into bile | ATP [cytosol] + H2O [cytosol] + 7-beta-OH-gliclazide [cytosol] -> ADP [cytosol] + H+ [cytosol] + Pi [cytosol] + 7-beta-OH-gliclazide [extracellular] | several | - | - | 1794262 Closed in the default model.
MAR12452: excretion of 7-beta-OH-gliclazide-glucuronide into bile | ATP [cytosol] + H2O [cytosol] + 7-beta-OH-gliclazide-glucuronide [cytosol] -> ADP [cytosol] + H+ [cytosol] + Pi [cytosol] + 7-beta-OH-gliclazide-glucuronide [extracellular] | several | - | - | 1794262 Closed in the default model.
MAR12453: glucuronidation of 7-beta-OH-gliclazide-glucuronide in hepatocytes | UDP-glucuronate + 7-beta-OH-gliclazide -> H+ + UDP + 7-beta-OH-gliclazide-glucuronide | endoplasmic reticulum | - | - | 3984386 Closed in the default model.
MAR12924: 7BHGLZGLCitr | 7-beta-OH-gliclazide-glucuronide [endoplasmic reticulum] -> 7-beta-OH-gliclazide-glucuronide [cytosol] | several | - | - | - Closed in the default model.
MAR12454: excretion of 7-beta-OH-gliclazide-glucuronide into hepatic vein | 7-beta-OH-gliclazide-glucuronide [cytosol] -> 7-beta-OH-gliclazide-glucuronide [extracellular] | several | - | - | 8825191 Closed in the default model.
MAR12455: oxidation of gliclazide to 7-beta-OH-gliclazide in hepatocytes | H+ + NADPH + O2 + Gliclazide -> H2O + NADP+ + 7-beta-OH-gliclazide | endoplasmic reticulum | 1.14.13.-, 1.14.14.1 | CYP2C9 or CYP2C8 or CYP2C19 | 18204476, 1794262, 17517049, 8825191, 3984386 Closed in the default model.
MAR13014: 7BHGLZitr | 7-beta-OH-gliclazide [endoplasmic reticulum] -> 7-beta-OH-gliclazide [cytosol] | several | - | - | - Closed in the default model.
MAR12456: excretion of 7-beta-OH-gliclazide into hepatic vein | 7-beta-OH-gliclazide [cytosol] -> 7-beta-OH-gliclazide [extracellular] | several | - | - | 8825191 Closed in the default model.
MAR12461: efflux of acetaminophen by P-gp from the enterocytes into lumen | ATP [cytosol] + H2O [cytosol] + acetaminophen/paracetamol [cytosol] -> ADP [cytosol] + H+ [cytosol] + Pi [cytosol] + acetaminophen/paracetamol [extracellular] | several | 3.6.3.44 | ABCB1 | 16930294, 20955690 Closed in the default model.
MAR12469: uptake of acetaminophen by enterocytes | acetaminophen/paracetamol [extracellular] <-> acetaminophen/paracetamol [cytosol] | several | - | - | 8165189, 34689
MAR12926: ACMPitr | acetaminophen/paracetamol [cytosol] -> acetaminophen/paracetamol [endoplasmic reticulum] | several | - | - | - Closed in the default model.
MAR12462: glucuronidation of acetaminophen in hepatocytes | UDP-glucuronate + acetaminophen/paracetamol -> H+ + UDP + Acetaminophen glucuronide | endoplasmic reticulum | 2.4.1.17 | UGT1A6 or UGT1A9 or UGT1A1 | 11714888, 11215692 Closed in the default model.
MAR12927: ACMPGLUitr | Acetaminophen glucuronide [endoplasmic reticulum] -> Acetaminophen glucuronide [cytosol] | several | - | - | - Closed in the default model.
MAR12466: efflux of acetaminophen-glucuronide-conjugate from enterocytes into portal blood | ATP [cytosol] + H2O [cytosol] + Acetaminophen glucuronide [cytosol] -> ADP [cytosol] + H+ [cytosol] + Pi [cytosol] + Acetaminophen glucuronide [extracellular] | several | - | ABCC3 | - Closed in the default model.
MAR12467: uptake of acetaminophen-glucuronide-conjugate by the hepatocytes | ATP [cytosol] + H2O [cytosol] + Acetaminophen glucuronide [extracellular] -> ADP [cytosol] + H+ [cytosol] + Pi [cytosol] + Acetaminophen glucuronide [cytosol] | several | - | ABCC3 | - Closed in the default model.
MAR13001: NAPQIhr | H+ + NADPH + O2 + acetaminophen/paracetamol -> 2 H2O + NADP+ + NAPQI | endoplasmic reticulum | - | - | - Closed in the default model.
MAR12996: TMACMPhr | 5 H+ + 6 NADPH + O2 + SAM + NAPQI + PAPS -> 5 H2O + 6 NADP+ + SAH + thiomethyl-conjugate-acetaminophen + PAP | endoplasmic reticulum | - | - | - Closed in the default model.
MAR13006: PAPitr | PAP [endoplasmic reticulum] -> PAP [cytosol] | several | - | - | - Closed in the default model.
MAR12732: glucuronidation of thiomethyl-acetaminophen conjugate in hepatocytes | UDP-glucuronate + thiomethyl-conjugate-acetaminophen -> H+ + UDP + glucuronide-thiomethyl-acetaminophen conjugate | endoplasmic reticulum | - | - | 1026559 Closed in the default model.
MAR12856: formation of thiomethyl-sulphoxide-conjugate of acetaminophen in hepatocytes | H+ + NADPH + O2 + thiomethyl-conjugate-acetaminophen -> H2O + NADP+ + thiomethyl-sulphoxide-conjugate-acetaminophen | endoplasmic reticulum | - | - | 11215692 Closed in the default model.
MAR12873: glucuronidation of thiomethyl-sulphoxide-conjugate of acetaminophen in hepatocytes | UDP-glucuronate + thiomethyl-sulphoxide-conjugate-acetaminophen -> H+ + UDP + thiomethyl-sulphoxide-acetaminophen-glucuronide | endoplasmic reticulum | - | - | 1026559 Closed in the default model.
MAR12983: THSACMPitr | thiomethyl-sulphoxide-conjugate-acetaminophen [endoplasmic reticulum] -> thiomethyl-sulphoxide-conjugate-acetaminophen [cytosol] | several | - | - | - Closed in the default model.
MAR12985: TMACMPitr | thiomethyl-conjugate-acetaminophen [endoplasmic reticulum] -> thiomethyl-conjugate-acetaminophen [cytosol] | several | - | - | - Closed in the default model.
MAR12470: uptake of acetaminophen by the hepatocytes | ATP [cytosol] + H2O [cytosol] + acetaminophen/paracetamol [extracellular] -> ADP [cytosol] + H+ [cytosol] + Pi [cytosol] + acetaminophen/paracetamol [cytosol] | several | - | ABCC3 | - Closed in the default model.
MAR12463: uptake of acetaminophen-glutathione-conjugate into the enterocytes | acetaminophen-glutathione-conjugate [extracellular] -> acetaminophen-glutathione-conjugate [cytosol] | several | - | - | 533560 Closed in the default model.
MAR12464: efflux of acetaminophen-glutathione-conjugate from enterocytes into portal blood | ATP [cytosol] + H2O [cytosol] + acetaminophen-glutathione-conjugate [cytosol] -> ADP [cytosol] + H+ [cytosol] + Pi [cytosol] + acetaminophen-glutathione-conjugate [extracellular] | several | - | ABCC3 | - Closed in the default model.
MAR12465: uptake of acetaminophen-glutathione-conjugate by the hepatocytes | ATP [cytosol] + H2O [cytosol] + acetaminophen-glutathione-conjugate [extracellular] -> ADP [cytosol] + H+ [cytosol] + Pi [cytosol] + acetaminophen-glutathione-conjugate [cytosol] | several | - | ABCC3 | - Closed in the default model.
MAR13000: ACMPGLUTitr | acetaminophen-glutathione-conjugate [cytosol] -> acetaminophen-glutathione-conjugate [endoplasmic reticulum] | several | - | - | - Closed in the default model.
MAR12993: ACMPGLUTTRsc | acetaminophen-glutathione-conjugate -> glutamate + cysteine-conjugate-acetaminophen + glycine | endoplasmic reticulum | - | - | - Closed in the default model.
MAR13004: GLYitr | glycine [endoplasmic reticulum] -> glycine [cytosol] | several | - | - | - Closed in the default model.
MAR12998: CYSACMPitr | cysteine-conjugate-acetaminophen [endoplasmic reticulum] -> cysteine-conjugate-acetaminophen [cytosol] | several | - | - | - Closed in the default model.
MAR12559: acetylation of cysteine-conjugate-acetaminophen in hepatocytes | acetyl-CoA + cysteine-conjugate-acetaminophen -> CoA + H+ + acetaminophen-mercapturate-conjugate/N-acetyl-cysteine-acetaminophen | cytosol | - | - | 11215692 Closed in the default model.
MAR12787: efflux of acetaminophen-mercapturate-conjugate from enterocytes into portal blood | ATP [cytosol] + H2O [cytosol] + acetaminophen-mercapturate-conjugate/N-acetyl-cysteine-acetaminophen [cytosol] -> ADP [cytosol] + H+ [cytosol] + Pi [cytosol] + acetaminophen-mercapturate-conjugate/N-acetyl-cysteine-acetaminophen [extracellular] | several | - | ABCC3 | - Closed in the default model.
MAR12788: uptake of acetaminophen-mercapturate-conjugate by the hepatocytes | ATP [cytosol] + H2O [cytosol] + acetaminophen-mercapturate-conjugate/N-acetyl-cysteine-acetaminophen [extracellular] -> ADP [cytosol] + H+ [cytosol] + Pi [cytosol] + acetaminophen-mercapturate-conjugate/N-acetyl-cysteine-acetaminophen [cytosol] | several | - | ABCC3 | - Closed in the default model.
MAR12560: efflux of cysteine-conjugate-acetaminophen into hepatic vein | ATP [cytosol] + H2O [cytosol] + cysteine-conjugate-acetaminophen [cytosol] -> ADP [cytosol] + H+ [cytosol] + Pi [cytosol] + cysteine-conjugate-acetaminophen [extracellular] | several | - | - | 1026559, 11215692 Closed in the default model.
MAR12474: alternative pathway for formation of AM19 from AM1 in hepatocytes | H+ + NADPH + O2 + AM1 (cyclosporine) -> H2O + NADP+ + AM19 (cyclosporine) | endoplasmic reticulum | 1.14.13.-, 1.14.14.1 | CYP3A5 or CYP3A4 | 8595701 Closed in the default model.
MAR12928: AM19CSitr | AM19 (cyclosporine) [endoplasmic reticulum] -> AM19 (cyclosporine) [cytosol] | several | - | - | - Closed in the default model.
MAR12476: efflux of AM19-cyclosporine into bile | ATP [cytosol] + H2O [cytosol] + AM19 (cyclosporine) [cytosol] -> ADP [cytosol] + H+ [cytosol] + Pi [cytosol] + AM19 (cyclosporine) [extracellular] | several | - | - | 8361996, 8595701, 3276417, 1788988 Closed in the default model.
MAR12524: efflux of AM19-cyclosporine into hepatic vein | AM19 (cyclosporine) [cytosol] -> AM19 (cyclosporine) [extracellular] | several | - | - | 8361996, 8595701, 3276417, 1788988 Closed in the default model.
MAR12475: oxidation of AM9 to AM19 (cyclosporine) in hepatocytes | H+ + NADPH + O2 + AM9 (cyclosporine) -> H2O + NADP+ + AM19 (cyclosporine) | endoplasmic reticulum | - | - | 8361996, 2568911, 10503812 Closed in the default model.
MAR12477: demethylation of AM1A to AM1A4N in hepatocytes | H+ + SAH + AM1A (cyclosporine) -> SAM + AM1A4N (cyclosporine) | cytosol | - | - | 8361996, 2568911, 10503812 Closed in the default model.
MAR12478: efflux of AM1A4N-cyclosporine into bile | ATP [cytosol] + H2O [cytosol] + AM1A4N (cyclosporine) [cytosol] -> ADP [cytosol] + H+ [cytosol] + Pi [cytosol] + AM1A4N (cyclosporine) [extracellular] | several | - | - | 1788988, 8361996, 8595701, 3276417 Closed in the default model.
MAR12479: oxidation of AM1c to AM1Ac in hepatocytes (alternative mechanism) | O2 + AM1c (cyclosporine) -> H+ + H2O + AM1Ac (cyclosporine) | endoplasmic reticulum | - | - | 8595701, 8361996 Closed in the default model.
MAR12481: formation of AM1A-cyclosporine in hepatocytes | NADPH + O2 + AM1AL (cyclosporine) -> H2O + NADP+ + AM1A (cyclosporine) | endoplasmic reticulum | - | - | 8361996, 2568911, 10503812 Closed in the default model.
MAR12930: AM1ACSitr | AM1A (cyclosporine) [endoplasmic reticulum] -> AM1A (cyclosporine) [cytosol] | several | - | - | - Closed in the default model.
MAR12482: efflux of AM1A-cyclosporine into bile | ATP [cytosol] + H2O [cytosol] + AM1A (cyclosporine) [cytosol] -> ADP [cytosol] + H+ [cytosol] + Pi [cytosol] + AM1A (cyclosporine) [extracellular] | several | - | - | 8361996, 8595701, 3276417, 1788988 Closed in the default model.
MAR12483: efflux of AM1A (cyclosporine) into portal blood | AM1A (cyclosporine) [cytosol] -> AM1A (cyclosporine) [extracellular] | several | - | - | 8849485, 1389941, 8361996, 8595701 Closed in the default model.
MAR12484: formation of AM1AL-cyclosporine in hepatocytes | NADP+ + AM1 (cyclosporine) -> H+ + NADPH + AM1AL (cyclosporine) | cytosol | - | - | 8361996, 2568911, 10503812 Closed in the default model.
MAR12485: efflux of AM1AL-cyclosporine into bile | ATP [cytosol] + H2O [cytosol] + AM1AL (cyclosporine) [cytosol] -> ADP [cytosol] + H+ [cytosol] + Pi [cytosol] + AM1AL (cyclosporine) [extracellular] | several | - | - | 1788988, 8361996, 8595701, 3276417 Closed in the default model.
MAR12486: efflux of AM1AL (cyclosporine) into portal blood | AM1AL (cyclosporine) [cytosol] -> AM1AL (cyclosporine) [extracellular] | several | - | - | 8849485, 1389941, 8361996, 8595701 Closed in the default model.
MAR12931: AM1ALCSitr | AM1AL (cyclosporine) [cytosol] -> AM1AL (cyclosporine) [endoplasmic reticulum] | several | - | - | - Closed in the default model.
MAR12487: demethylation of AM1c9 to AM1c4N9 in hepatocytes (alternative mechanism) | H+ + SAH + AM1c9 (cyclosporine) -> SAM + AM1c4N9 (cyclosporine) | cytosol | - | - | 8595701, 8361996 Closed in the default model.
MAR12488: efflux of AM1c4N9-cyclosporine into bile | ATP [cytosol] + H2O [cytosol] + AM1c4N9 (cyclosporine) [cytosol] -> ADP [cytosol] + H+ [cytosol] + Pi [cytosol] + AM1c4N9 (cyclosporine) [extracellular] | several | - | - | 1788988, 8361996, 8595701, 3276417 Closed in the default model.
MAR12489: oxidation of AM1c to AM1c9 in hepatocytes (alternative mechanism) | H+ + NADPH + O2 + AM1c (cyclosporine) -> H2O + NADP+ + AM1c9 (cyclosporine) | endoplasmic reticulum | - | - | 8595701, 8361996 Closed in the default model.
MAR12932: AM1C9CSitr | AM1c9 (cyclosporine) [endoplasmic reticulum] -> AM1c9 (cyclosporine) [cytosol] | several | - | - | - Closed in the default model.
MAR12490: efflux of AM1c9-cyclosporine into bile | ATP [cytosol] + H2O [cytosol] + AM1c9 (cyclosporine) [cytosol] -> ADP [cytosol] + H+ [cytosol] + Pi [cytosol] + AM1c9 (cyclosporine) [extracellular] | several | - | - | 8361996, 8595701, 3276417, 1788988 Closed in the default model.
MAR12491: efflux of AM1c9-cyclosporine into hepatic vein | AM1c9 (cyclosporine) [cytosol] -> AM1c9 (cyclosporine) [extracellular] | several | - | - | 8361996, 8595701, 3276417, 1788988 Closed in the default model.
MAR12492: oxidation of cyclosporine to AM1c in hepatocytes | H+ + NADPH + O2 + cyclosporine -> H2O + NADP+ + AM1c (cyclosporine) | endoplasmic reticulum | - | - | 8361996, 2568911, 10503812 Closed in the default model.
MAR12495: glucuronidation of AM1c in hepatocytes | UDP-glucuronate + AM1c (cyclosporine) -> H+ + UDP + AM1c-glucuronide (cyclosporine) | endoplasmic reticulum | - | - | 8361996 Closed in the default model.
MAR13015: AM1CCSitr | AM1c (cyclosporine) [endoplasmic reticulum] -> AM1c (cyclosporine) [cytosol] | several | - | - | - Closed in the default model.
MAR12493: efflux of AM1c-cyclosporine into bile | ATP [cytosol] + H2O [cytosol] + AM1c (cyclosporine) [cytosol] -> ADP [cytosol] + H+ [cytosol] + Pi [cytosol] + AM1c (cyclosporine) [extracellular] | several | - | - | 8361996, 8595701, 3276417, 1788988 Closed in the default model.
MAR12494: efflux of AM1c-cyclosporine into hepatic vein | AM1c (cyclosporine) [cytosol] -> AM1c (cyclosporine) [extracellular] | several | - | - | 8361996, 8595701, 3276417, 1788988 Closed in the default model.
MAR12497: oxidation of cyclosporine to AM1 in hepatocytes | H+ + NADPH + O2 + cyclosporine -> H2O + NADP+ + AM1 (cyclosporine) | endoplasmic reticulum | 1.14.13.-, 1.14.14.1 | CYP3A5 or CYP3A4 | 8361996, 2568911, 10503812 Closed in the default model.
MAR13024: AM1CSAitr | AM1 (cyclosporine) [endoplasmic reticulum] -> AM1 (cyclosporine) [cytosol] | several | - | - | - Closed in the default model.
MAR12498: efflux of AM1 (cyclosporine) into portal blood | AM1 (cyclosporine) [cytosol] -> AM1 (cyclosporine) [extracellular] | several | - | - | 8849485, 1389941, 8361996, 8595701 Closed in the default model.
MAR12525: efflux of AM1-cyclosporine into bile | ATP [cytosol] + H2O [cytosol] + AM1 (cyclosporine) [cytosol] -> ADP [cytosol] + H+ [cytosol] + Pi [cytosol] + AM1 (cyclosporine) [extracellular] | several | - | - | 8361996, 8595701, 3276417, 1788988 Closed in the default model.
MAR12499: demethylation of AM9 to AM4N9 in hepatocytes | H+ + SAH + AM9 (cyclosporine) -> SAM + AM4N9 (cyclosporine) | cytosol | - | - | 8361996, 2568911, 10503812 Closed in the default model.
MAR12501: efflux of AM4N9-cyclosporine into hepatic vein | AM4N9 (cyclosporine) [cytosol] -> AM4N9 (cyclosporine) [extracellular] | several | - | - | 8361996, 8595701, 3276417, 1788988 Closed in the default model.
MAR12502: efflux of AM4N9-cyclosporine into bile | ATP [cytosol] + H2O [cytosol] + AM4N9 (cyclosporine) [cytosol] -> ADP [cytosol] + H+ [cytosol] + Pi [cytosol] + AM4N9 (cyclosporine) [extracellular] | several | - | - | 8361996, 8595701, 3276417, 1788988 Closed in the default model.
MAR12500: oxidation of AM4N to AM4N9 in hepatocytes | H+ + NADPH + O2 + AM4N (cyclosporine) -> H2O + NADP+ + AM4N9 (cyclosporine) | endoplasmic reticulum | - | - | 8361996, 2568911, 10503812 Closed in the default model.
MAR12934: AM4N9CSitr | AM4N9 (cyclosporine) [endoplasmic reticulum] -> AM4N9 (cyclosporine) [cytosol] | several | - | - | - Closed in the default model.
MAR12503: demethylation of cyclosporine to AM4N in hepatocytes | H+ + SAH + cyclosporine -> SAM + AM4N (cyclosporine) | cytosol | - | - | 8361996, 2568911, 10503812 Closed in the default model.
MAR12504: efflux of AM4N-cyclosporine into bile | ATP [cytosol] + H2O [cytosol] + AM4N (cyclosporine) [cytosol] -> ADP [cytosol] + H+ [cytosol] + Pi [cytosol] + AM4N (cyclosporine) [extracellular] | several | - | - | 8361996, 8595701, 3276417, 1788988 Closed in the default model.
MAR12505: efflux of AM4N (cyclosporine) into portal blood | AM4N (cyclosporine) [cytosol] -> AM4N (cyclosporine) [extracellular] | several | - | - | 8849485, 1389941, 8361996, 8595701 Closed in the default model.
MAR12935: AM4NCSitr | AM4N (cyclosporine) [cytosol] -> AM4N (cyclosporine) [endoplasmic reticulum] | several | - | - | - Closed in the default model.
MAR12506: oxidation of cyclosporine to AM9 in hepatocytes | H+ + NADPH + O2 + cyclosporine -> H2O + NADP+ + AM9 (cyclosporine) | endoplasmic reticulum | 1.14.13.-, 1.14.14.1 | CYP3A5 or CYP3A4 | 8361996, 2568911, 10503812 Closed in the default model.
MAR13025: AM9CSAitr | AM9 (cyclosporine) [endoplasmic reticulum] -> AM9 (cyclosporine) [cytosol] | several | - | - | - Closed in the default model.
MAR12507: efflux of AM9-cyclosporine into bile | ATP [cytosol] + H2O [cytosol] + AM9 (cyclosporine) [cytosol] -> ADP [cytosol] + H+ [cytosol] + Pi [cytosol] + AM9 (cyclosporine) [extracellular] | several | - | - | 8361996, 8595701, 3276417, 1788988 Closed in the default model.
MAR12508: efflux of AM9 (cyclosporine) into portal blood | AM9 (cyclosporine) [cytosol] -> AM9 (cyclosporine) [extracellular] | several | - | - | 8849485, 1389941, 8361996, 8595701 Closed in the default model.
MAR12509: uptake of atorvastatin by enterocytes by MCT1 | H+ [extracellular] + atorvastatin-acid [extracellular] -> H+ [cytosol] + atorvastatin-acid [cytosol] | several | - | SLC16A1 | 10751037, 14695265, 9639576 Closed in the default model.
MAR12514: efflux of atorvastatin acid by P-gp from the enterocytes into lumen | ATP [cytosol] + H2O [cytosol] + atorvastatin-acid [cytosol] -> ADP [cytosol] + H+ [cytosol] + Pi [cytosol] + atorvastatin-acid [extracellular] | several | 3.6.3.44 | ABCB1 | 10751037, 15616150 Closed in the default model.
MAR12510: uptake of atorvastatin by enterocytes | HCO3- [cytosol] + atorvastatin-acid [extracellular] -> HCO3- [extracellular] + atorvastatin-acid [cytosol] | several | - | SLCO2B1 | - Closed in the default model.
MAR12520: lactonization of atorvastatin in hepatocytes | ATP + atorvastatin-acid -> AMP + PPi + atorvastatin-lactone | cytosol | - | - | 11038166, 14531725, 11950779 Closed in the default model.
MAR12511: conversion of lactone to acid form of atorvastatin in hepatocytes | H2O + atorvastatin-lactone -> H+ + atorvastatin-acid | cytosol | 3.1.1.2 | PON3 | 11038166, 14531725, 11950779 Closed in the default model.
MAR13009: ATVACIDitr | atorvastatin-acid [cytosol] -> atorvastatin-acid [endoplasmic reticulum] | several | - | - | - Closed in the default model.
MAR12515: glucuronidation of atorvastatin to atorvastatin acyl glucuronide (G2) in hepatocytes | UDP-glucuronate + atorvastatin-acid -> UDP + atorvastatin-acyl-glucuronide / G2 | endoplasmic reticulum | 2.4.1.17 | UGT2B7 or UGT1A1 or UGT1A8 or UGT1A3 or UGT1A4 | 17470524 Closed in the default model.
MAR12519: spontaneous conversion of glucuronide (G2) to lactone form of atorvastatin | atorvastatin-acyl-glucuronide / G2 -> glucuronate + atorvastatin-lactone | endoplasmic reticulum | - | - | 17470524 Closed in the default model.
MAR12517: glucuronidation of atorvastatin lactone to atorvastain lactone ether glucuronide (G3) in hepatocytes | UDP-glucuronate + atorvastatin-lactone -> H+ + UDP + atorvastatin-lactone-ether-glucuronide / G3 | endoplasmic reticulum | 2.4.1.17 | UGT2B7 or UGT1A1 or UGT1A8 or UGT1A3 or UGT1A4 | 17470524 Closed in the default model.
MAR12521: spontaneous conversion of atorvastain lactone ether glucuronide (G3) to atorvastatin-lactone in hepatocytes | H2O + atorvastatin-lactone-ether-glucuronide / G3 -> glucuronate + atorvastatin-lactone | endoplasmic reticulum | - | - | 17470524 Closed in the default model.
MAR12516: glucuronidation of atorvastatin to atorvastatin ether glucuronide (G1) in hepatocytes | 2 UDP-glucuronate + atorvastatin-acid -> 2 H+ + 2 UDP + atorvastatin-ether-glucuronide -G1 | endoplasmic reticulum | 2.4.1.17 | UGT1A9 or UGT1A3 or UGT1A4 | 17470524 Closed in the default model.
MAR12512: spontaneous conversion of atorvastatin ether glucuronide (G1) to atorvastatin-acid | 2 H2O + atorvastatin-ether-glucuronide -G1 -> 2 glucuronate + atorvastatin-acid | endoplasmic reticulum | - | - | 17470524 Closed in the default model.
MAR12523: efflux of atorvastatin lactone by P-gp from the enterocytes into lumen | ATP [cytosol] + H2O [cytosol] + atorvastatin-lactone [cytosol] -> ADP [cytosol] + H+ [cytosol] + Pi [cytosol] + atorvastatin-lactone [extracellular] | several | 3.6.3.44 | ABCB1 | 15616150 Closed in the default model.
MAR12518: uptake of atorvastatin-lactone into hepatocytes | HCO3- [cytosol] + atorvastatin-lactone [extracellular] -> HCO3- [extracellular] + atorvastatin-lactone [cytosol] | several | - | SLCO1B1 or SLCO2B1 | - Closed in the default model.
MAR13010: ATVLACitr | atorvastatin-lactone [cytosol] -> atorvastatin-lactone [endoplasmic reticulum] | several | - | - | - Closed in the default model.
MAR12522: passive diffusion of atorvastatin lactone into hepatocytes | atorvastatin-lactone [extracellular] -> atorvastatin-lactone [cytosol] | several | - | - | 21710988, 14531725 Closed in the default model.
MAR12513: passive diffusion of atorvastatin into enterocytes | atorvastatin-acid [extracellular] -> atorvastatin-acid [cytosol] | several | - | - | 21710988, 14531725 Closed in the default model.
MAR12530: excretion of carboxy-gliclazide into bile | ATP [cytosol] + H2O [cytosol] + carboxy-gliclazide [cytosol] -> ADP [cytosol] + H+ [cytosol] + Pi [cytosol] + carboxy-gliclazide [extracellular] | several | - | - | 1794262 Closed in the default model.
MAR12531: oxidation of methyl-hydroxy-gliclazide to carboxy-gliclazide in hepatocytes | O2 + Methyl-hydroxy-gliclazide -> H+ + H2O + carboxy-gliclazide | endoplasmic reticulum | - | - | 18204476, 1794262, 17517049, 8825191, 3984386 Closed in the default model.
MAR12938: CRGLZitr | carboxy-gliclazide [endoplasmic reticulum] -> carboxy-gliclazide [cytosol] | several | - | - | - Closed in the default model.
MAR12532: excretion of carboxy-gliclazide into hepatic vein | carboxy-gliclazide [cytosol] -> carboxy-gliclazide [extracellular] | several | - | - | 8825191 Closed in the default model.
MAR12533: hydroxylation of cerivastatin-M1 to M24 in hepatocytes | H+ + NADPH + O2 + cerivastatin-M1 -> H2O + NADP+ + cerivastatin-M24 | endoplasmic reticulum | 1.14.14.1, 1.14.13.- | CYP2C8 or CYP3A4 | 10976657, 12433802, 9172950, 10976657, 20739906, 9804052, 11129127 Closed in the default model.